One subsystem of B_wexlerae (DriesClose/Validation-PaRMMoSaHN), a genome-scale metabolic model of an organism or community that the file does not name: 3 reactions and 3 genes.

reaction | equation | compartment | EC | gene rule | PMID
6-Phospho-D-gluconate hydro-lyase(2-dehydro-3-deoxy-6-phospho-D-gluconate-forming) | 6-Phospho-D-gluconate -> H2O + 2-Keto-3-deoxy-6-phosphogluconate | cytosol | 4.2.1.12 | KMAKEL_18090 | -
D-4-Hydroxy-2-oxoglutarate glyoxylate-lyase | (2R)-2-hydroxy-4-oxopentanedioate <-> Pyruvate + Glyoxalate | cytosol | 4.1.1.112, 4.1.1.3, 7.2.4.2 | KMAKEL_21525 and KMAKEL_21530 | -
6-Phospho-D-gluconate hydro-lyase(2-dehydro-3-deoxy-6-phospho-D-gluconate-forming) | 6-Phospho-D-gluconate -> H2O + 2-Dehydro-3-deoxy-D-galactonate 6-phosphate | cytosol | 4.2.1.12 | KMAKEL_18090 | -

Genes: KMAKEL_18090, KMAKEL_21525, KMAKEL_21530

Subsystem: Entner-Doudoroff shunt